65058.66 (emmamglass/PATHGENN), a genome-scale metabolic model of Corynebacterium ulcerans: subsystems with one or two reactions
The model file names no subsystems; reactions are grouped by the subsystem or pathway that their identifiers have in BiGG, VMH, KEGG or MetaCyc, so a group may be only a fragment of its pathway.
The model names genes by KEGG entries, such as lagg:B0E33_10030. These are probably homologs, not this organism's own genes.

Styrene degradation
- Acrylamide + H2O → NH3 + Acrylate in the cytosol. Acrylamidase (EC 3.5.1.4), encoded by lagg:B0E33_10030 or vei:Veis_0353 or cmd:B841_12100.

D-Alanine metabolism
- L-Alanine ⇌ D-Alanine in the cytosol. ALAR (EC 5.1.1.1), encoded by caz:CARG_08065 or rrs:RoseRS_2559 or cun:Cul210932_0481.
- ATP + 2 D-Alanine → ADP + Ala-Ala + Phosphate + H+ in the cytosol. ALAALAr (EC 6.3.2.4), encoded by cuc:CULC809_00969.

Butirosin and neomycin biosynthesis
- FMN + NADPH + H+ ⇌ FMNH2 + NADP in the cytosol. FMN reductase (EC 1.5.1.-, 1.5.1.29, 1.5.1.38), encoded by cdz:CD31A_0259 or cul:CULC22_01346 or cun:Cul210932_1324 or cus:CulFRC11_0113.
- NAD + FMNH2 ⇌ NADH + FMN + H+ in the cytosol. FMNH2:NAD+ oxidoreductase (EC 1.5.1.-, 1.5.1.29, 1.5.1.39), encoded by ljf:FI9785_1677 or cus:CulFRC11_0113.

Phosphonate and phosphinate metabolism
- Demethylphosphinothricin + Acetyl-CoA ⇌ CoA + H+ + N-Adpt in the cytosol. acetyl-CoA:demethylphosphinothricin N-acetyltransferase (EC 2.3.1.-, 2.3.1.183), encoded by stsi:A4E84_16850.
- N-Adpt + 2 L-Alanine + H2O + 3 ATP ⇌ N-Acetyldemethylphosphinothricin tripeptide + 3 PPi + 3 AMP + 6 H+ in the cytosol. N-acetyldemethylphosphinothricin:L-alanine:L-alanine ligase(AMP-forming), encoded by ag:CAJ14039.

Cyanoamino acid metabolism
- H2O + (R)-Prunasin ⇌ Mandelonitrile + ALPHA-D-GLUCOSE in the cytosol. (R)-Prunasin beta-D-glucohydrolase (EC 3.2.1.118), encoded by mfol:DXT68_14260.
- (R)-Prunasin + ALPHA-D-GLUCOSE ⇌ (R)-Amygdalin + H2O in the cytosol. amygdalin beta-glucosidase (EC 3.2.1.117), encoded by mfol:DXT68_14260.

Phenylpropanoid biosynthesis
- beta-D-Glucosyl-2-coumarinate + H2O ⇌ beta-D-Glucose + 2-Coumarinate in the cytosol. Beta-D-Glucosyl-2-Coumarinate Glucohydrolase (EC 3.2.1.21), encoded by mfol:DXT68_14260.
- 5-Hydroxyferuloyl-CoA + S-Adenosyl-L-methionine ⇌ Sinapoyl-CoA + S-Adenosyl-homocysteine + H+ in the cytosol. S-Adenosyl-L-Methionine:Caffeoyl-Coa 3-O-Methyltransferase (EC 2.1.1.104), encoded by mhd:Marky_1547.

Inositol phosphate metabolism
- Inositol 1-phosphate + H2O → L-Inositol + Phosphate in the cytosol. 1D-myo-Inositol 1-phosphate phosphohydrolase (EC 3.1.3.25), encoded by cul:CULC22_01316 or cul:CULC22_01473.
- Inositol 4-phosphate + H2O → Phosphate + L-Inositol in the cytosol. 1D-myo-Inositol 4-phosphate phosphohydrolase (EC 3.1.3.25), encoded by cul:CULC22_01316 or cul:CULC22_01473.

molybdenum cofactor biosynthesis
- Molybdopterin + ATP ⇌ 5'-O-{[({[(5aR,8R,9aR)-2-amino-4-oxo-6-sulfanyl-7-sulfido-3,5,5a,8,9a,10-hexahydro-4H-pyrano[3,2-g]pteridin-8-yl]methoxy}phosphinato)oxy]phosphinato}adenosine + PPi in the cytosol. ATP:molybdopterin adenylyltransferase (EC 2.7.7.75), encoded by mhd:Marky_0063 or rpne:NCTC8284_03738.
- Molybdate + 5'-O-{[({[(5aR,8R,9aR)-2-amino-4-oxo-6-sulfanyl-7-sulfido-3,5,5a,8,9a,10-hexahydro-4H-pyrano[3,2-g]pteridin-8-yl]methoxy}phosphinato)oxy]phosphinato}adenosine + H+ ⇌ Mo-molybdopterin + H2O + AMP in the cytosol. Adenylyl-Molybdopterin:Molybdate Molybdate Transferase (Amp-Forming) (EC 2.10.1.1), encoded by cul:CULC22_00724 or iva:Isova_2221 or lxl:KDY119_02433 or aai:AARI_04680.

N-Glycan biosynthesis
- GDP-mannose + Dolichyl phosphate + H+ ⇌ Dolichyl phosphate D-mannose + GDP in the cytosol. GDPmannose:dolichyl-phosphate O-beta-D-mannosyltransferase (EC 2.4.1.83), encoded by hals:D7D81_14135 or sat:SYN_02391 or cul:CULC22_01090 or dfo:Dform_01114.

pyruvate fermentation to acetate and lactate I
- NAD + CoA + Pyruvate ⇌ NADH + CO2 + Acetyl-CoA in the cytosol. Pyruvate Dehydrogenase (EC 1.2.1.-, 1.2.1.M10, 1.2.4.1), encoded by cun:Cul210932_1671 or lil:LA_2115 or dru:Desru_3401 or ehr:EHR_12850 or cul:CULC22_00287.

Carbon fixation pathways in prokaryotes
- Propionyl-CoA + NADP ⇌ Acrylyl-CoA + NADPH + H+ in the cytosol. Propanoyl-Coa:Nadp+ 2-Oxidoreductase, Nucleus (EC 1.3.1.-, 1.3.1.84), encoded by cun:Cul210932_1811.

Sphingolipid metabolism
- Sulfatide + H2O ⇌ Sulfate + H+ + Cerebroside in the cytosol. Sulfatide sulfohydrolase (EC 3.1.6.1, 3.1.6.8), encoded by vir:X953_15095.
- Cerebroside + 5-acetamido-3,5-dideoxy-D-glycero-beta-D-galacto-non-2-ulopyranosonate ⇌ GM4 + H2O in the cytosol. Acylneuraminyl hydrolase (EC 3.2.1.18), encoded by cun:Cul210932_0455.

Chloroalkane and chloroalkene degradation
- Ethyne + H2O + ATP + H+ + Reducedferredoxin ⇌ Ethylene + ADP + Phosphate + Oxidizedferredoxin in the cytosol. Reduced Ferredoxin:Acetylene Oxidoreductase (Atp-Hydrolysing) (EC 1.18.6.1), encoded by tsy:THSYN_08885 or mdn:JT25_006250.
- cis-3-Chloro-2-propene-1-ol + NAD ⇌ cis-3-Chloroallyl aldehyde + NADH + H+ in the cytosol. cis-3-Chloro-2-propene-1-ol:NAD+ oxidoreductase (EC 1.1.1.1), encoded by cun:Cul210932_2102 or nzo:SAMEA4504057_0298.

cyanate degradation
- H+ + H2CO3 ⇌ H2O + CO2 in the cytosol. Carbonic acid hydro-lyase (EC 4.2.1.1), encoded by cul:CULC22_00632 or cul:CULC22_01994 or acta:C1701_21735.

Arachidonic acid metabolism
- 15(S)-HPETE + 2 GSH → Oxidized glutathione + 15(S)-HETE + H2O in the cytosol. Glutathione: 15-HPETE oxidoreductase (EC 1.11.1.9), encoded by cul:CULC22_01906 or pta:HPL003_05025.
- 5(S)-HPETE + 2 GSH → 5-HETE + H2O + Oxidized glutathione in the cytosol. Glutathione: 5-HPETE oxidoreductase (EC 1.11.1.9), encoded by cul:CULC22_01906 or pta:HPL003_05025.

glycerol degradation V
- Phosphoenolpyruvate + Glycerone → Pyruvate + Glycerone-phosphate in the cytosol. Phosphoenolpyruvate:glycerone phosphotransferase (EC 2.7.1.121), encoded by cun:Cul210932_1173 or cul:CULC22_01133 or rjg:CCGE525_31900 or cpeg:CPELA_10950 or cul:CULC22_01134.

L-idonate degradation
- L-Idonate + NADP ⇌ 5-Dehydrogluconate + NADPH + H+ in the cytosol. L-Idonate:NADP oxidoreductase (EC 1.1.1.128, 1.1.1.264), encoded by cun:Cul210932_0201.

Biosynthesis of ansamycins
- Aminofructose 6-phosphate + ribose-5-phosphate ⇌ Iminoerythrose 4-phosphate + Sedoheptulose7-phosphate in the cytosol. 1-deoxy-1-imino-D-erythrose 4-phosphate synthase (EC 2.2.1.1), encoded by cuc:CULC809_01200.
- Isobutyryl-CoA + N-desmethyl-4,5-desepoxy-maytansinol ⇌ N-demethyl--4,5-desepoxy-ansamitocin P-3 + CoA in the cytosol. R09854, encoded by apre:CNX65_16235.

Carbon fixation in photosynthetic organisms
- D-fructose-6-phosphate + Glyceraldehyde3-phosphate ⇌ D-Xylulose5-phosphate + D-Erythrose4-phosphate in the cytosol. Transketolase, Putative (EC 2.2.1.1), encoded by cuc:CULC809_01200.
- Glycerone-phosphate + D-Erythrose4-phosphate ⇌ Sedoheptulose 1,7-bisphosphate in the cytosol. Sedoheptulose 1,7-Bisphosphate D-Glyceraldehyde-3-Phosphate-Lyase (EC 4.1.2.-, 4.1.2.13), encoded by cul:CULC22_02095.

superpathway of cytosolic glycolysis (plants), pyruvate dehydrogenase and TCA cycle
- NAD + CoA + 2-Oxoglutarate ⇌ NADH + CO2 + Succinyl-CoA in the cytosol. 2-Oxoglutarate dehydrogenase complex (EC 1.2.1.M9, 1.2.4.2, 1.8.1.4), encoded by cun:Cul210932_1624 or lil:LA_2115 or dru:Desru_3401 or ehr:EHR_12850 or cul:CULC22_00287 or cdi:DIP1002.

Aminoacyl-tRNA biosynthesis
- Glu-tRNA(Gln) + H2O + ATP + L-Glutamine ⇌ Gln-tRNA(Gln) + ADP + Phosphate + L-Glutamate + H+ in the cytosol. Glu-Trna(Gln):L-Glutamine Amido-Ligase(Adp-Forming) (EC 6.3.5.7), encoded by cul:CULC22_00932 or cun:Cul210932_0961 or cul:CULC22_00942.
- Asn-tRNA(Asn) + ADP + Phosphate + L-Glutamate + 2 H+ ⇌ Asp-tRNA(Asn) + H2O + ATP + L-Glutamine in the cytosol. Asp-tRNA(Asn):L-glutamine amido-ligase (ADP-forming) (EC 6.3.5.6), encoded by cul:CULC22_00932 or cun:Cul210932_0961 or cul:CULC22_00942.

Biosynthesis of unsaturated fatty acids
- 3-Oxostearoyl-CoA + NADPH + H+ ⇌ 3-Hydroxystearoyl-CoA + NADP in the cytosol. rxn07573 (EC 1.1.1.-), encoded by magx:XM1_0973 or dwd:DSCW_59070 or pchi:PC41400_26420.

Geraniol degradation
- (2E)-5-Methylhexa-2,4-dienoyl-CoA + H2O ⇌ 3-Hydroxy-5-methylhex-4-enoyl-CoA in the cytosol. 3-hydroxy-5-methylhex-4-enoyl-CoA hydro-lyase (EC 4.2.1.-, 4.2.1.17), encoded by cun:Cul210932_0688 or cun:Cul210932_0770.

unsaturated, even numbered fatty acid beta-oxidation
- 3-Hydroxybutanoyl-CoA ⇌ H2O + Crotonyl-CoA in the cytosol. Atech2 (EC 4.2.1.119, 4.2.1.17, 4.2.1.55), encoded by cun:Cul210932_0688 or dex:HWD60_13890 or cun:Cul210932_0770.

Caprolactam degradation
- 2-Oxepanone + H2O → 6-Hydroxyhexanoate + H+ in the cytosol. epsilon-Caprolactone lactonohydrolase (EC 3.1.1.-, 3.1.1.17), encoded by lmoi:VV02_08280.

Taurine and hypotaurine metabolism
- ATP + Acetate ⇌ ADP + Acetylphosphate in the cytosol. Acetate Kinase (Ec:2.7.2.1) (EC 2.7.2.15), encoded by cul:CULC22_02065.
- Phosphate + Acetyl-CoA ⇌ CoA + Acetylphosphate in the cytosol. Acetyl-Coa:Phosphate Acetyltransferase (EC 2.3.1.8), encoded by cul:CULC22_02066.

Naphthalene degradation
- (2-Naphthyl)methanol + NAD ⇌ 2-Naphthaldehyde + NADH + H+ in the cytosol. Alcohol:Nad+ Oxidoreductase (EC 1.1.1.1), encoded by cun:Cul210932_2102 or nzo:SAMEA4504057_0298.
- 1-Naphthalenemethanol + NAD ⇌ 1-Naphthaldehyde + NADH + H+ in the cytosol. 1-Hydroxymethylnaphthalene:Nad+ Oxidoreductase (EC 1.1.1.1), encoded by cun:Cul210932_2102 or nzo:SAMEA4504057_0298.

Lipoic acid metabolism
- Apoprotein + Octanoyl-ACP ⇌ ACP + Protein N6-(octanoyl)lysine + H+ in the cytosol. octanoyl-[acp]:protein N6-octanoyltransferase (EC 2.3.1.181), encoded by cun:Cul210932_1629.

Puromycin biosynthesis
- N6,N6,O-Trimethylpuromycin-5'-phosphate + Acetyl-CoA → N-Acetyl-N6,N6,O-tridemethylpuromycin-5'-phosphate + CoA + H+ in the cytosol. rxn03942 (EC 2.3.-.-), encoded by ag:AAA64928.

superpathway of seleno-compound metabolism
- O-Acetyl-L-serine + Selenide ⇌ Selenocysteine + Acetate in the cytosol. O3-Acetyl-L-serine acetate-lyase (adding hydrogen sulfide) (EC 2.5.1.47), encoded by cul:CULC22_01874.

Lipopolysaccharide biosynthesis
- kdo2-lipid iva + Dodecanoyl-ACP ⇌ Lauroyl-KDO2-lipid IV(A) + ACP in the cytosol. LAUROYLACYLTRAN-RXN (EC 2.3.1.-, 2.3.1.241), encoded by ssg:Selsp_1797.
- Lipid A disaccharide + ATP ⇌ Lipid IV(A) + ADP + H+ in the cytosol. Lipid-A 4'-Kinase (EC 2.7.1.130), encoded by net:Neut_2110.

Biosynthesis of type II polyketide products
- Plicamycin → 4'-keto-mithramycin + 2 H+ in the cytosol. R09354, encoded by ag:CAK50787.

Steroid hormone biosynthesis
- Estrone 3-sulfate + H2O → Estrone + Sulfate + H+ in the cytosol. Estrone 3-sulfate sulfohydrolase (EC 3.1.6.1, 3.1.6.2), encoded by vir:X953_15095.

enterobacterial common antigen biosynthesis
- UDP-N-acetylglucosamine + Undecaprenylphosphate ⇌ Undecaprenyl diphospho N-acetyl-glucosamine + UMP in the cytosol. Udp-N-Acetyl-D-Glucosamine:Undecaprenyl-Phosphate N-Acetyl-D-Glucosamine Phosphotransferase (EC 2.7.8.33), encoded by cul:CULC22_00902.

C5-Branched dibasic acid metabolism
- L-Citramalyl-CoA ⇌ Pyruvate + Acetyl-CoA in the cytosol. (3S)-Citramalyl-Coa Pyruvate-Lyase (Acetyl-Coa-Forming) (EC 4.1.3.24, 4.1.3.25), encoded by bho:D560_1018.

Ascorbate and aldarate metabolism
- L-Ascorbate + Protein N-pros-phosphohistidine ⇌ L-Ascorbate 6-phosphate + Protein histidine in the cytosol. rxn07486 (EC 2.7.1.69), encoded by cun:Cul210932_0131 or cun:Cul210932_0130.

Chlorocyclohexane and chlorobenzene degradation
- Chloroacetic acid + H2O ⇌ H+ + Cl- + Glycolate in the cytosol. Chloroacetic acid halidohydrolase (EC 3.8.1.2, 3.8.1.3), encoded by sna:Snas_4334.

Glycosphingolipid biosynthesis - ganglio series
- GM2 + H2O ⇌ N-Acetyl-beta-D-galactosamine + GM3 in the cytosol. N-Acetyl-D-galactosaminyl-(N-acetylneuraminyl)-D-galactosyl-D- glucosylceramide N-acetylhexosaminohydrolase (EC 3.2.1.52), encoded by efa:EF0114.

Ether lipid metabolism
- Plasmenylethanolamine + H2O ⇌ 2-Acyl-1-(1-alkenyl)-sn-glycero-3-phosphate + H+ + Aminoethanol in the cytosol. R07385 (EC 3.1.4.4), encoded by nhl:Nhal_1635.

Penicillin and cephalosporin biosynthesis
- Penam + H2O ⇌ 6-Aminopenicillanate + Carboxylic acid in the cytosol. Penicillin amidohydrolase (EC 3.5.1.11), encoded by psuu:Psuf_084930.

nitrate reduction I (denitrification)
- Nitrite [extracellular] + Nitrate [extracellular] ⇌ Nitrate [cytosol] + Nitrite [cytosol]. nitrate transport in via nitrite antiport, no gene assigned.

Monoterpenoid biosynthesis
- H2O + Geranyldiphosphate ⇌ Fenchyl alcohol + PPi + H+ in the cytosol. Geranyl-Diphosphate Diphosphate-Lyase [Cyclizing, (-)-Endo-Fenchol-Forming] (EC 4.2.3.10), no gene assigned.

iron reduction and absorption
- 2 Fe2+ [extracellular] ⇌ 2 Fe2+ [cytosol]. RXN-9458.ce, no gene assigned.

poly(ribitol phosphate) wall teichoic acid biosynthesis I (B. subtilis)
- UDP-N-acetyl-D-mannosamine + Undecaprenyl diphospho N-acetyl-glucosamine ⇌ N-Acetyl-beta-D-mannosaminyl-1,4-N-acetyl-D- glucosaminyldiphosphoundecaprenol + UDP in the cytosol. Udp-N-Acetyl-D-Mannosamine:N-Acetyl-Beta-D-Glucosaminyldiphosphoundecaprenol Beta-1,4-N-Acetylmannosaminyltransferase (EC 2.4.1.187), no gene assigned.

rubber biosynthesis
- Isopentenyldiphosphate + Farnesyldiphosphate → trans,trans,cis-Geranylgeranyl diphosphate + PPi + H+ in the cytosol. Farnesyl Diphosphate:Isopentenyl Diphosphate Farnesyl Cistransferase (EC 2.5.1.-), no gene assigned.

L-lysine biosynthesis I
- Pyruvate + L-Aspartate4-semialdehyde → Dihydrodipicolinate + 2 H2O + H+ in the cytosol. L-Aspartate-4-Semialdehyde Hydro-Lyase (Adding Pyruvate And Cyclizing) (EC 4.2.1.52), no gene assigned.

palmitate biosynthesis I (animals and fungi)
- NADPH + H+ + (2E)-Hexadecenoyl-[acp] ⇌ NADP + Palmitoyl-ACP in the cytosol. Trans Hexadecenoyl-[Acp] Reductase (Nadph, B-Specific) (EC 1.3.1.10, 1.3.1.39), no gene assigned.

assimilatory sulfate reduction II
- 6 Oxidized-ferredoxins + 3 H2O + H2S ⇌ 6 Reduced-ferredoxins + 6 H+ + Sulfite in the cytosol. SULFITE-REDUCTASE-FERREDOXIN-RXN (EC 1.8.7.1), no gene assigned.

oleoresin monoterpene volatiles biosynthesis
- Geranyldiphosphate → PPi + H+ + (-)-beta-Phellandrene in the cytosol. (-)-Beta-Phellandrene Synthase (EC 4.2.3.52), no gene assigned.

L-methionine biosynthesis IV (archaea)
- 3 H+ + H2S + L-Aspartate4-semialdehyde + 2 Reduced-ferredoxins ⇌ H2O + Homocysteine + 2 Oxidized-ferredoxins in the cytosol. rxn41427_c (EC 2.8.1.m), no gene assigned.

hydrogen production I
- NAD + 2 H2 + 2 Oxidized-ferredoxins ⇌ NADH + 3 H+ + 2 Reduced-ferredoxins in the cytosol. bifurcating [FeFe] hydrogenase (EC 1.12.1.4), no gene assigned.

nitrogen fixation II (flavodoxin)
- H2O + ATP + 7 H+ + N2 + 6 Reduced-flavodoxins ⇌ ADP + Phosphate + 2 NH3 + 6 Oxidized-flavodoxins in the cytosol. Reduced Flavodoxin:Dinitrogen Oxidoreductase (Atp-Hydrolysing) (EC 1.19.6.1), no gene assigned.

pyoverdine I biosynthesis
- 2 N5-formyl-N5-hydroxy-L-ornithine + L-2,4-Diaminobutyrate + L-Glutamate + L-Lysine + L-Arginine + 2 L-Serine + L-Tyrosine + 2 L-Threonine ⇌ ferribactin + 12 H2O in the cytosol. RXN-11126, no gene assigned.
- 11 ATP + L-Glutamate + L-Lysine + L-Arginine + 2 L-Serine + L-Tyrosine + 2 L-Threonine + L-2,4-Diaminobutyrate + 2 N5-formyl-N5-hydroxy-L-ornithine ⇌ H2O + 11 PPi + 11 AMP + 22 H+ + ferribactin in the cytosol. rxn42091_c, no gene assigned.

nitrite-dependent anaerobic methane oxidation
- 2 NO ⇌ O2 + N2 in the cytosol. R09996, no gene assigned.

capsaicin biosynthesis
- 9 NADPH + 8 H+ + Isobutyryl-CoA + 2 Malonyl-acyl-carrierprotein- ⇌ (E)-8-methyl-6-nonenoate + 5 H2O + 9 NADP + CoA + 2 ACP in the cytosol. rxn41088_c, no gene assigned.
- 3 H2O + H+ + Isobutyryl-CoA + 2 Malonyl-acyl-carrierprotein- ⇌ 4 O2 + CoA + 2 ACP + (E)-8-methyl-6-nonenoate in the cytosol. RXN-8926, no gene assigned.